Organism: Mus musculus
Category: Metabolic

Summary:
A triglyceride (TG, triacylglycerol, TAG, or triacylglyceride) is an ester derived from glycerol and three fatty acids. Triglycerides are the main constituents of body fat in humans and other animals, as well as vegetable fat. They are also present in the blood to enable the bidirectional transference of adipose fat and blood glucose from the liver, and are a major component of human skin oils (Wikipedia). De novo biosynthesis of triglycerides is also known as the phosphatidic acid pathway, and it is mainly associated with the liver and adipose tissue. All membrane-localized enzymes are coloured dark green in the image. First, dihydroxyacetone phosphate (or glycerone phosphate) from glycolysis is used by the cytosolic enzyme glycerol-3-phosphate dehydrogenase [NAD(+)] to synthesize sn-glycerol 3-phosphate. Second, the mitochondrial outer membrane enzyme glycerol-3-phosphate acyltransferase esterifies an acyl-group to the sn-1 position of sn-glycerol 3-phosphate to form 1-acyl-sn-glycerol 3-phosphate (lysophosphatidic acid or LPA). The next three steps are localized to the endoplasmic reticulum membrane. The enzyme 1-acyl-sn-glycerol-3-phosphate acyltransferase converts LPA into phosphatidic acid (1,2-diacyl-sn-glycerol 3-phosphate) by esterifying an acyl-group to the sn-2 position of the glycerol backbone. Next, magnesium-dependent phosphatidate phosphatase catalyzes the conversion of phosphatidic acid into diacylglycerol. Last, the enzyme diacylglycerol O-acyltransferase synthesizes triacylglycerol from diacylglycerol and a fatty acyl-CoA.

Reactions and transport:
1. NADH + Dihydroxyacetone phosphate + Hydrogen Ion => NAD + Glycerol 3-phosphate; catalyst: Glycerol-3-phosphate dehydrogenase [NAD(+)], cytoplasmic (Gpd1)
2. Stearoyl-CoA + Glycerol 3-phosphate => Coenzyme A + LPA(18:0/0:0); catalyst: Glycerol-3-phosphate acyltransferase 1, mitochondrial (Gpam)
3. Transport: LPA(18:0/0:0) [Mitochondrial Outer Membrane] => LPA(18:0/0:0) [Endoplasmic Reticulum Membrane]
4. LPA(18:0/0:0) + alpha-Linolenoyl-CoA => Coenzyme A + PA(18:0/18:3(9Z,12Z,15Z)); catalyst: 1-acyl-sn-glycerol-3-phosphate acyltransferase beta (Agpat2)
5. PA(18:0/18:3(9Z,12Z,15Z)) + Water => DG(18:0/18:3(9Z,12Z,15Z)/0:0) + Phosphate; catalyst: Phosphatidate phosphatase LPIN1 (Lpin1)
6. DG(18:0/18:3(9Z,12Z,15Z)/0:0) + Eicosadienoyl-CoA => Coenzyme A + TG(18:0/18:3(9Z,12Z,15Z)/20:2(11Z,14Z)); catalyst: Diacylglycerol O-acyltransferase 1 (Dgat1)

Linked pathways:
Glycolysis via Dihydroxyacetone phosphate

Proteins:
Diacylglycerol O-acyltransferase 1 (Dgat1, Q9Z2A7); Glycerol-3-phosphate acyltransferase 1, mitochondrial (Gpam, Q61586); Phosphatidate phosphatase LPIN1 (Lpin1, Q91ZP3); 1-acyl-sn-glycerol-3-phosphate acyltransferase beta (Agpat2, Q8K3K7); Glycerol-3-phosphate dehydrogenase [NAD(+)], cytoplasmic (Gpd1, P13707)

Metabolites:
Coenzyme A; DG(18:0/18:3(9Z,12Z,15Z)/0:0); Dihydroxyacetone phosphate; Eicosadienoyl-CoA; Glycerol 3-phosphate; Hydrogen Ion; LPA(18:0/0:0); NAD; NADH; PA(18:0/18:3(9Z,12Z,15Z)); Phosphate; Stearoyl-CoA; TG(18:0/18:3(9Z,12Z,15Z)/20:2(11Z,14Z)); Water; alpha-Linolenoyl-CoA

Pathway: De Novo Triacylglycerol Biosynthesis TG(18:0/18:3(9Z,12Z,15Z)/20:2(11Z,14Z)) (SMP0065911, PW066921)